Organism: Escherichia coli APEC O1
Category: Metabolic
Propagated by homology from PW000809

## Summary
Serine biosynthesis is a major metabolic pathway in E. coli. Its end product, serine, is not only used in protein synthesis, but also as a precursor for the biosynthesis of glycine, cysteine, tryptophan, and phospholipids. In addition, it directly or indirectly serves as a source of one-carbon units for the biosynthesis of various compounds. The biosynthesis of serine starts with 3-phosphoglyceric acid being metabolized by a NAD driven D-3-phosphoglycerate dehydrogenase / α-ketoglutarate reductase resulting in the release of a NADH, a hydrogen ion and a phosphohydroxypyruvic acid. The latter compound then interacts with an L-glutamic acid through a 3-phosphoserine aminotransferase / phosphohydroxythreonine aminotransferase resulting in oxoglutaric acid and DL-D-phosphoserine. The DL-D-phosphoserine can also be imported into the cytoplasm through a phosphonate ABC transporter. The DL-D-phosphoserine is dephosphorylated by interacting with a water molecule through a phosphoserine phosphatase resulting in the release of a phosphate and an L-serine L-serine is then metabolized by being dehydrated through either a L-serine dehydratase 2 or a L-serine dehydratase 1 resulting in the release of a water molecule, a hydrogen ion and a 2-aminoacrylic acid. The latter compound is an isomer of a 2-iminopropanoate which reacts spontaneously with a water molecule and a hydrogen ion resulting in the release of Ammonium and pyruvic acid. Pyruvic acid then interacts with a coenzyme A through a NAD driven pyruvate dehydrogenase complex resulting in the release of a NADH, a carbon dioxide and an acetyl-CoA.

Pathway: Serine Biosynthesis and Metabolism (PW331757)